A KEGG organism pathway
Organism: Rhodococcus sp. M8-33 (Prokaryotes > Bacteria > Actinomycetota > Rhodococcus)
Genes are placed on KEGG's reference pathway by orthology. The organism may not use every step.
Only part of this genome's gene assignments is listed here.

Reactions
* 4-Methylcatechol => 3-Methyl-cis,cis-hexadienedioate. 4-Methylcatechol + Oxygen <=> 3-Methyl-cis,cis-hexadienedioate (R05299, EC 1.13.11.1). Catalysed by catechol 1,2-dioxygenase: catA (QWW98_09960), catA (QWW98_14875).

The pathway described above: Toluene degradation - Rhodococcus sp. M8-33
KEGG pathway rhoq00623
Class: Metabolism > Xenobiotics biodegradation and metabolism
